Cardiolipin Biosynthesis CL(18:1(9Z)/18:4(6Z,9Z,12Z,15Z)/20:2(11Z,14Z)/20:4(5Z,8Z,11Z,14Z)) (SMP0292493, PW298118)

Organism: Mus musculus
Category: Metabolite Pathway / Metabolic
Propagated by homology from PW216745

Summary:
Cardiolipin (CL) is an important component of the inner mitochondrial membrane where it constitutes about 20% of the total lipid composition. It is essential for the optimal function of numerous enzymes that are involved in mitochondrial energy metabolism (Wikipedia). Cardiolipin biosynthesis occurs mainly in the mitochondria, but there also exists an alternative synthesis route for CDP-diacylglycerol that takes place in the endoplasmic reticulum. This second route may supplement this pathway. All membrane-localized enzymes are coloured dark green in the image. First, dihydroxyacetone phosphate (or glycerone phosphate) from glycolysis is used by the cytosolic enzyme glycerol-3-phosphate dehydrogenase [NAD(+)] to synthesize sn-glycerol 3-phosphate. Second, the mitochondrial outer membrane enzyme glycerol-3-phosphate acyltransferase esterifies an acyl-group to the sn-1 position of sn-glycerol 3-phosphate to form 1-acyl-sn-glycerol 3-phosphate (lysophosphatidic acid or LPA). Third, the enzyme 1-acyl-sn-glycerol-3-phosphate acyltransferase converts LPA into phosphatidic acid (PA or 1,2-diacyl-sn-glycerol 3-phosphate) by esterifying an acyl-group to the sn-2 position of the glycerol backbone. PA is then transferred to the inner mitochondrial membrane to continue cardiolipin synthesis. Fourth, magnesium-dependent phosphatidate cytidylyltransferase catalyzes the conversion of PA into CDP-diacylglycerol. Fifth, CDP-diacylglycerol--glycerol-3-phosphate 3-phosphatidyltransferase synthesizes phosphatidylglycerophosphate (PGP). Sixth, phosphatidylglycerophosphatase and protein-tyrosine phosphatase dephosphorylates PGP to form phosphatidylglycerol (PG). Last, cardiolipin synthase catalyzes the synthesis of cardiolipin by transferring a phosphatidyl group from a second CDP-diacylglycerol to PG. It requires a divalent metal cation cofactor.

Proteins:
Glycerol-3-phosphate dehydrogenase [NAD(+)], cytoplasmic (Gpd1, P13707); Glycerol-3-phosphate dehydrogenase [NAD(+)], cytoplasmic (Gpd1, Q5DTS5); 1-Acyl-sn-glycerol-3-phosphate acyltransferase epsilon (Agpat5, Q9D1E8); 1-acyl-sn-glycerol-3-phosphate acyltransferase epsilon (Agpat5, Q8CGN6); Phosphatidate cytidylyltransferase 2 (Cds2, Q99L43); Phosphatidate cytidylyltransferase 2 (Cds2, Q6NSU1); CDP-diacylglycerol--glycerol-3-phosphate 3-phosphatidyltransferase, mitochondrial (Pgs1, Q8BHF7); CDP-diacylglycerol--glycerol-3-phosphate 3-phosphatidyltransferase, mitochondrial (Pgs1, Q8R4R7); Phosphatidylglycerophosphatase and protein-tyrosine phosphatase 1 (Ptpmt1, Q66GT5); Phosphatidylglycerophosphatase and protein-tyrosine phosphatase 1 (Ptpmt1, Q9D622); Glycerol-3-phosphate acyltransferase; Cardiolipin synthase

Genes in the diagram:
Gpam, Crls1

Metabolites:
Coenzyme A; Cytidine monophosphate; Cytidine triphosphate; Dihydroxyacetone phosphate; Glycerol 3-phosphate; Hydrogen Ion; LysoPA(18:1(9Z)/0:0); NAD; NADH; Oleoyl-CoA; PA(18:1(9Z)/18:4(6Z,9Z,12Z,15Z)); PG(16:0/16:0); Phosphate; Pyrophosphate; Stearidonoyl-CoA; Water

Reactions among these elements:
1. Dihydroxyacetone phosphate + NADH => Glycerol 3-phosphate + NAD; enzyme: Glycerol-3-phosphate dehydrogenase [NAD(+)], cytoplasmic (Gpd1)
2. Oleoyl-CoA + Glycerol 3-phosphate => Coenzyme A + LysoPA(18:1(9Z)/0:0); enzyme: Glycerol-3-phosphate acyltransferase (Gpam), glycerol-3-phosphate acyltransferase
3. LysoPA(18:1(9Z)/0:0) + Stearidonoyl-CoA => Coenzyme A + PA(18:1(9Z)/18:4(6Z,9Z,12Z,15Z)); enzyme: 1-Acyl-sn-glycerol-3-phosphate acyltransferase epsilon

References:
PMID 3027100, PMID 3755721, PMID 3015943, PMID 1721057, PMID 16682971, PMID 16141072